One subsystem of DP (cumbof/muODE), a genome-scale metabolic model of an organism or community that the file does not name: 7 reactions and 2 genes.

reaction | equation | compartment | EC | gene rule | PMID
glycerol-3-phosphate dehydrogenase (menaquinone 7) | Glycerol-3-phosphate + Menaquinone 7 => Glycerone-phosphate + mql7 | cytosol | 1.1.5.3 | DS996355_1_459 and DS996355_1_461 | -
sn-glycerol 3-phosphate:ubiquinone-8 oxidoreductase | Glycerol-3-phosphate + Ubiquinone-8 => Glycerone-phosphate + Ubiquinol-8 | cytosol | 1.1.5.3 | DS996355_1_459 and DS996355_1_461 | -
glycerol-3-phosphate dehydrogenase (menaquinone-8) | Glycerol-3-phosphate + Menaquinone 8 => Glycerone-phosphate + Menaquinol 8 | cytosol | 1.1.5.3 | DS996355_1_459 and DS996355_1_461 | -
anaerobic glycerol-3-phosphate dehydrogenase | Glycerol-3-phosphate + 2-Demethylmenaquinone 8 => Glycerone-phosphate + 2-Demethylmenaquinol 8 | cytosol | 1.1.5.3 | DS996355_1_459 and DS996355_1_461 | -
glycerol-3-phosphate dehydrogenase (methylmenaquinone 7) | Glycerol-3-phosphate + methylmenaquinone 7 => Glycerone-phosphate + methymenaquinol 7 | cytosol | 1.1.5.3 | DS996355_1_459 and DS996355_1_461 | -
sn-glycerol 3-phosphate:ubiquinone oxidoreductase | Glycerol-3-phosphate + Q => Glycerone-phosphate + QH2 | cytosol | 1.1.5.3 | DS996355_1_459 and DS996355_1_461 | -
sn-glycerol 3-phosphate:quinone oxidoreductase | Glycerol-3-phosphate + Chinone => Glycerone-phosphate + Quinol | cytosol | 1.1.5.3 | DS996355_1_459 and DS996355_1_461 | -

Subsystem: glycerol-3-phosphate to hydrogen peroxide electron transport